ProkkaHalomonasModel (EnuhBlaise/Halomonas-elongata-Genome-Scale-Model): Lysine metabolism
Organism: an organism or community that the file does not name
5 reactions and 5 genes.
The model file names no subsystems; reactions are grouped by the subsystem or pathway that their identifiers have in BiGG, VMH, KEGG or MetaCyc, so a group may be only a fragment of its pathway.

- L-Lysine + O2 => CO2 + H+ + H2O + 5-Aminopentanamide in the cytosol. Lysine oxygenase (EC 1.13.12.2), no gene assigned.
- H2O + 5-Aminopentanamide => 5-Aminopentanoate + Ammonia in the cytosol. APENTAMAH (EC 3.5.1.30), encoded by JKPJFFLP_03327.
- 2-Oxoglutarate + 5-Aminopentanoate <=> L-Glutamate + 5-Oxopentanoate in the cytosol. 5-aminopentanoate:2-oxoglutarate aminotransferase (EC 2.6.1.48), encoded by JKPJFFLP_03597.
- H2O + NAD+ + 5-Oxopentanoate => 2 H+ + NADH + Glutarate in the cytosol. Glutarate-semialdehyde:NAD+ oxidoreductase (EC 1.2.1.20), encoded by JKPJFFLP_00846 or JKPJFFLP_02909.
- ATP + CoA + Glutarate => ADP + Phosphate + Glutaryl-CoA in the cytosol. Glutaryl-CoA synthetase (EC 6.2.1.6), encoded by JKPJFFLP_00871.